One subsystem of AGORA2 Helicobacter pylori GAM260BSi, a genome-scale metabolic model of Helicobacter pylori GAM260BSi, version 2.01: 11 reactions and 6 genes.
Reactions are grouped by the subsystem they have in other AGORA2 strains.

1. ATP:2-deoxy-5-hydroxymethylcytidine-5-diphosphate phosphotransferase
   2-Deoxy-5-hydroxymethylcytidine-5-diphosphate + ATP ⇌ 2-Deoxy-5-hydroxymethylcytidine-5-triphosphate + ADP  (cytoplasm)
   Genes: WP_001930531.1

2. DUTP Diphosphatase, EC 3.6.1.-, 3.6.1.23, 3.6.1.9
   dUTP + H2O → dUMP + H+ + Diphosphate  (cytoplasm)
   Genes: HMPREF1418_RS09325

3. 5-Nucleotidase (dUMP), EC 3.1.3.5, 3.1.3.89
   dUMP + H2O → Deoxyuridine + phosphate  (cytoplasm)
   Genes: WP_001954536.1 or HMPREF1418_RS07495

4. 5-Nucleotidase (UMP), EC 3.1.3.5
   H2O + UMP → phosphate + Uridine  (cytoplasm)
   Genes: WP_001954536.1

5. 5-Nucleotidase (dCMP), EC 3.1.3.5, 3.1.3.89
   dCMP + H2O → Deoxycytidine + phosphate  (cytoplasm)
   Genes: WP_001954536.1

6. Deoxycytidine Deaminase, EC 3.5.4.5
   Deoxycytidine + H2O + H+ → Deoxyuridine + Ammonium  (cytoplasm)
   Genes: HMPREF1418_RS07575

7. 5-Nucleotidase (CMP), EC 3.1.3.5, 3.1.3.91
   CMP + H2O → Cytidine + phosphate  (cytoplasm)
   Genes: WP_001954536.1

8. Cytidine Deaminase, EC 3.5.4.5
   Cytidine + H2O + H+ → Ammonium + Uridine  (cytoplasm)
   Genes: HMPREF1418_RS07575

9. 5-Nucleotidase (dTMP), EC 3.1.3.35, 3.1.3.5, 3.1.3.89
   dTMP + H2O → phosphate + Thymidine  (cytoplasm)
   Genes: WP_001954536.1

10. 5, 6-Dihydrouracil:NAD+ Oxidoreductase, EC 1.3.1.1
   5,6-dihydrouracil + NAD+ → H+ + NADH + uracil  (cytoplasm)
   Genes: WP_001954080.1

11. 5, 6-Dihydrothymine:NAD+ Oxidoreductase, EC 1.3.1.1
   H+ + NADH + Thymine → 5,6-dihydrothymine + NAD+  (cytoplasm)
   Genes: WP_001954080.1

Subsystem: Pyrimidine catabolism